KBase model GCF_001274895.1: Galactose metabolism
Organism: Corynebacterium lactis RW2-5
4 reactions and 6 genes.
The model file names no subsystems; reactions are grouped by the subsystem or pathway that their identifiers have in BiGG, VMH, KEGG or MetaCyc, so a group may be only a fragment of its pathway.

1. ATP:D-tagatose-6-phosphate 1-phosphotransferase (rxn02314_c0), EC 2.7.1.11, 2.7.1.144, 2.7.1.56
   ATP + D-Tagatose 6-phosphate <=> ADP + H+ + D-Tagatose 1,6-biphosphate  (cytosol)
   Genes: CLAC_RS05470 or CLAC_RS04655

2. UDPglucose 4-epimerase (rxn00214_c0), EC 5.1.3.2
   UDP-glucose <=> UDP-galactose  (cytosol)
   Genes: CLAC_RS05550 and CLAC_RS01160

3. UDP-D-galactopyranose furanomutase (rxn00358_c0), EC 5.4.99.9
   UDP-galactose <=> UDP-D-galacto-1,4-furanose  (cytosol)
   Genes: CLAC_RS11705

4. ATP:D-galactose 1-phosphotransferase (rxn00808_c0), EC 2.7.1.6
   ATP + Galactose <=> ADP + H+ + D-Galactose 1-phosphate  (cytosol)
   Genes: CLAC_RS08115

Genes: CLAC_RS05470, CLAC_RS04655, CLAC_RS05550, CLAC_RS01160, CLAC_RS11705, CLAC_RS08115